Biosynthesis of secondary metabolites - Hymenobacter canadensis (part 2 of 2)
KEGG pathway hcw01110
Organism: Hymenobacter canadensis (Prokaryotes > Bacteria > Bacteroidota > Hymenobacter)
Genes are placed on KEGG's reference pathway by orthology. The organism may not use every step.

## Further reactions
* Acetaldehyde <=> Acetate. Acetaldehyde + NAD+ + H2O <=> Acetate + NADH + H+ (R00710, EC 1.2.1.3). Catalysed by aldehyde dehydrogenase (NAD+): O3303_13325.
* Acetate <=> Acetyl-CoA. ATP + Acetate + CoA <=> AMP + Diphosphate + Acetyl-CoA (R00235, EC 6.2.1.1). Catalysed by acetyl-CoA synthetase: acs (O3303_04425).
* Propanoyl-CoA + Acetyl-CoA <=> 2-Methylacetoacetyl-CoA. Propanoyl-CoA + Acetyl-CoA <=> CoA + 2-Methylacetoacetyl-CoA (R00927, EC 2.3.1.16). Catalysed by acetyl-CoA acyltransferase: O3303_17405.
* cis-beta-D-Glucosyl-2-hydroxycinnamate <=> cis-2-Hydroxycinnamate. cis-beta-D-Glucosyl-2-hydroxycinnamate + H2O <=> cis-2-Hydroxycinnamate + D-Glucose (R04998, EC 3.2.1.21). Catalysed by beta-glucosidase: O3303_08560, bglX (O3303_13660), bglX (O3303_13880); beta-glucosidase: O3303_07065.
* Acetaldehyde <=> Acetate. Acetaldehyde + NADP+ + H2O <=> Acetate + NADPH + H+ (R00711, EC 1.2.1.-). Catalysed by aldehyde dehydrogenase: O3303_18770.
* Malonyl-CoA <=> Dodecanoyl-[acyl-carrier protein]. Malonyl-CoA + Acetyl-CoA <=> Dodecanoyl-[acyl-carrier protein] (R11671). Catalysed by 3-oxoacyl-[acyl-carrier protein] reductase: fabG (O3303_01060), O3303_16015; enoyl-[acyl-carrier protein] reductase I: O3303_00330; [acyl-carrier-protein] S-malonyltransferase: fabD.
* L-Aspartate <=> Oxaloacetate. L-Aspartate + 2-Oxoglutarate <=> Oxaloacetate + L-Glutamate (R00355, EC 2.6.1.1). Catalysed by aspartate aminotransferase: O3303_00970, O3303_04325, O3303_08620, O3303_18435.
* Oxaloacetate <=> Phosphoenolpyruvate. ATP + Oxaloacetate <=> ADP + Phosphoenolpyruvate + CO2 (R00341, EC 4.1.1.49). Catalysed by phosphoenolpyruvate carboxykinase (ATP): pckA (O3303_06865).
* Pyruvate <=> Phosphoenolpyruvate. ATP + Pyruvate + H2O <=> AMP + Phosphoenolpyruvate + Orthophosphate (R00199, EC 2.7.9.2). Catalysed by pyruvate, water dikinase: O3303_11110.
* Pyruvate <=> Phosphoenolpyruvate. ATP + Pyruvate <=> ADP + Phosphoenolpyruvate (R00200, EC 2.7.1.40). Catalysed by pyruvate kinase: pyk (O3303_19100), O3303_20305.
* Pyruvate <=> Acetyl-CoA. Pyruvate + CoA + NAD+ <=> Acetyl-CoA + CO2 + NADH + H+ (R00209, EC 1.2.1.104). Catalysed by pyruvate dehydrogenase E1 component subunit alpha: pdhA (O3303_15270); pyruvate dehydrogenase E1 component subunit beta: O3303_03645; dihydrolipoyl dehydrogenase: lpdA; pyruvate dehydrogenase E2 component (dihydrolipoyllysine-residue acetyltransferase): O3303_08900.
* Sinapyl alcohol <=> Syringyl lignin (R03919, EC 1.11.1.21). Catalysed by catalase-peroxidase: katG (O3303_08800), katG (O3303_19955).
* L-Tyrosine <=> 3-(4-Hydroxyphenyl)pyruvate. L-Tyrosine + 2-Oxoglutarate <=> 3-(4-Hydroxyphenyl)pyruvate + L-Glutamate (R00734, EC 2.6.1.1, 2.6.1.9). Catalysed by aspartate aminotransferase: O3303_00970, O3303_04325, O3303_08620, O3303_18435; histidinol-phosphate aminotransferase: hisC.
* Coniferyl alcohol <=> Guaiacyl lignin (R02596, EC 1.11.1.21). Catalysed by catalase-peroxidase: katG.
* 4-Coumaryl alcohol <=> p-Hydroxyphenyl lignin (R04007, EC 1.11.1.21). Catalysed by catalase-peroxidase: katG.
* all-trans-Neurosporene <=> beta-Zeacarotene (R04801, EC 5.5.1.19). Catalysed by lycopene beta-cyclase: O3303_16190.
* Dimethylallyl diphosphate <=> tRNA containing 6-isopentenyladenosine. Dimethylallyl diphosphate + tRNA adenine <=> Diphosphate + tRNA containing 6-isopentenyladenosine (R01122, EC 2.5.1.75). Catalysed by tRNA dimethylallyltransferase: miaA (O3303_07840).
* Dimethylallyl diphosphate <=> 1-Hydroxy-2-methyl-2-butenyl 4-diphosphate. Dimethylallyl diphosphate + 2 Oxidized ferredoxin + H2O <=> 1-Hydroxy-2-methyl-2-butenyl 4-diphosphate + 2 Reduced ferredoxin + 2 H+ (R08210, EC 1.17.7.4). Catalysed by 4-hydroxy-3-methylbut-2-en-1-yl diphosphate reductase: O3303_01460, O3303_18625.
* Menaquinone <=> Menaquinol. Menaquinone + H+ + NADH <=> Menaquinol + NAD+ (R02964, EC 1.6.5.2). Catalysed by NAD(P)H dehydrogenase (quinone): wrbA (O3303_12395).
* Phylloquinol <=> Phylloquinone. Phylloquinone + NADH + H+ <=> Phylloquinol + NAD+ (R03816, EC 1.6.5.2). Catalysed by NAD(P)H dehydrogenase (quinone): wrbA.
* L-Valine <=> 3-Methyl-2-oxobutanoic acid. L-Valine + H2O + NAD+ <=> 3-Methyl-2-oxobutanoic acid + Ammonia + NADH + H+ (R01434, EC 1.4.1.9). Catalysed by leucine dehydrogenase: O3303_15670.
* L-Isoleucine <=> (S)-3-Methyl-2-oxopentanoic acid. L-Isoleucine + NAD+ + H2O <=> (S)-3-Methyl-2-oxopentanoic acid + Ammonia + NADH + H+ (R02196, EC 1.4.1.9). Catalysed by leucine dehydrogenase: O3303_15670.
* 2-Oxoglutarate <=> Succinyl-CoA. 2-Oxoglutarate + CoA + NAD+ <=> Succinyl-CoA + CO2 + NADH + H+ (R08549, EC 1.2.1.105). Catalysed by 2-oxoglutarate dehydrogenase E1 component: O3303_13455; dihydrolipoyl dehydrogenase: lpdA; 2-oxoglutarate dehydrogenase E2 component (dihydrolipoamide succinyltransferase): O3303_03025, odhB (O3303_13450).
* L-Glutamate <=> 2-Oxoglutarate. 2 L-Glutamate + NADP+ <=> L-Glutamine + 2-Oxoglutarate + NADPH + H+ (R00114, EC 1.4.1.13). Catalysed by glutamate synthase (NADPH) large chain: gltB (O3303_06075); glutamate synthase (NADPH) small chain: O3303_06080.
* N-Acetyl-L-glutamate <=> N-Acetyl-L-glutamate 5-phosphate. ATP + N-Acetyl-L-glutamate <=> ADP + N-Acetyl-L-glutamate 5-phosphate (R02649, EC 2.7.2.8). Catalysed by acetylglutamate kinase: argB (O3303_01095).
* Uroporphyrinogen I <=> Coproporphyrinogen I. Uroporphyrinogen I <=> Coproporphyrinogen I + 4 CO2 (R04972, EC 4.1.1.37). Catalysed by uroporphyrinogen decarboxylase: hemE.
* Coproporphyrinogen III <=> Coproporphyrin III. Coproporphyrinogen III + 3 Oxygen <=> Coproporphyrin III + 3 Hydrogen peroxide (R04178, EC 1.3.3.15). Catalysed by protoporphyrinogen/coproporphyrinogen III oxidase: hemG.
* Protoporphyrin <=> Magnesium protoporphyrin. ATP + Protoporphyrin + Magnesium cation + H2O <=> ADP + Orthophosphate + Magnesium protoporphyrin + 2 H+ (R03877, EC 6.6.1.1). Catalysed by magnesium chelatase subunit I: O3303_04195.
* Heme <=> Heme O. Heme + H2O + trans,trans-Farnesyl diphosphate <=> Heme O + Diphosphate (R07411, EC 2.5.1.141). Catalysed by heme o synthase: cyoE (O3303_10085).
* Heme O <=> Heme A. Heme O + H2O + 2 Acceptor <=> Heme A + 2 Reduced acceptor (R07412, EC 1.17.99.9). Catalysed by heme a synthase: O3303_10090.
* 3-Phospho-D-glycerate <=> 3-Phospho-D-glyceroyl phosphate. ATP + 3-Phospho-D-glycerate <=> ADP + 3-Phospho-D-glyceroyl phosphate (R01512, EC 2.7.2.3). Catalysed by phosphoglycerate kinase: O3303_01990.
* 3-Phospho-D-glycerate <=> 3-Phosphonooxypyruvate. 3-Phospho-D-glycerate + NAD+ <=> 3-Phosphonooxypyruvate + NADH + H+ (R01513, EC 1.1.1.95). Catalysed by D-3-phosphoglycerate dehydrogenase / 2-oxoglutarate reductase: O3303_03940, serA (O3303_09740).
* L-Serine <=> Pyruvate. L-Serine <=> Pyruvate + Ammonia (R00220, EC 4.3.1.17). Catalysed by L-serine dehydratase: sdaAB (O3303_05925), sdaAA (O3303_16930).
* O-Phospho-L-serine <=> 3-Phosphonooxypyruvate. O-Phospho-L-serine + 2-Oxoglutarate <=> 3-Phosphonooxypyruvate + L-Glutamate (R04173, EC 2.6.1.52). Catalysed by phosphoserine aminotransferase: O3303_02915.
* L-Cystathionine <=> L-Homocysteine. L-Cystathionine + H2O <=> L-Homocysteine + Ammonia + Pyruvate (R01286, EC 4.4.1.13). Catalysed by cysteine-S-conjugate beta-lyase: O3303_11135.
* L-Homocysteine <=> L-Methionine. 5-Methyltetrahydrofolate + L-Homocysteine <=> Tetrahydrofolate + L-Methionine (R00946, EC 2.1.1.13). Catalysed by 5-methyltetrahydrofolate--homocysteine methyltransferase: metH (O3303_14360).
* 2-(2'-Methylthio)ethylmalic acid <=> 3-(2'-Methylthio)ethylmalic acid (R08620, EC 4.2.1.170). Catalysed by 3-isopropylmalate/(R)-2-methylmalate dehydratase large subunit: leuC.
* 2-Oxo-5-methylthiopentanoic acid <=> Homomethionine. 2-Oxo-5-methylthiopentanoic acid + L-Amino acid <=> Homomethionine + 2-Oxo acid (R08622, EC 2.6.1.-). Catalysed by branched-chain amino acid aminotransferase: O3303_10330.
* 2-Phospho-D-glycerate <=> Phosphoenolpyruvate. 2-Phospho-D-glycerate <=> Phosphoenolpyruvate + H2O (R00658, EC 4.2.1.11). Catalysed by enolase 1/2/3: eno (O3303_11975).
* 2-Phospho-D-glycerate <=> 3-Phospho-D-glycerate (R01518, EC 5.4.2.11, 5.4.2.12). Catalysed by 2,3-bisphosphoglycerate-dependent phosphoglycerate mutase: gpmA (O3303_11030); 2,3-bisphosphoglycerate-independent phosphoglycerate mutase: gpmI (O3303_14645).
* Ammonia <=> L-Glutamine. L-Glutamine + H2O <=> L-Glutamate + Ammonia (R00256, EC 3.5.1.2, 6.3.5.5). Catalysed by carbamoyl-phosphate synthase large subunit: carB; carbamoyl-phosphate synthase small subunit: carA; phosphoribosylformylglycinamidine synthase subunit PurQ / glutaminase: O3303_13180.
* L-Proline <=> (S)-1-Pyrroline-5-carboxylate. L-Proline + NAD+ <=> (S)-1-Pyrroline-5-carboxylate + NADH + H+ (R01248, EC 1.5.1.2). Catalysed by pyrroline-5-carboxylate reductase: proC (O3303_04505).
* L-Proline <=> (S)-1-Pyrroline-5-carboxylate. L-Proline + NADP+ <=> (S)-1-Pyrroline-5-carboxylate + NADPH + H+ (R01251, EC 1.5.1.2). Catalysed by pyrroline-5-carboxylate reductase: proC.
* L-Proline <=> (S)-1-Pyrroline-5-carboxylate. L-Proline + Quinone <=> (S)-1-Pyrroline-5-carboxylate + Hydroquinone (R01253, EC 1.5.5.2). Catalysed by proline dehydrogenase: O3303_00450.
* Links D-Glyceraldehyde and D-Glycerate. D-Glyceraldehyde + NAD+ + H2O <=> D-Glycerate + NADH + H+ (R01752, EC 1.2.1.3). Catalysed by aldehyde dehydrogenase (NAD+): O3303_13325.
* CDP-diacylglycerol <=> Phosphatidylserine. CDP-diacylglycerol + L-Serine <=> CMP + Phosphatidylserine (R01800, EC 2.7.8.8). Catalysed by CDP-diacylglycerol---serine O-phosphatidyltransferase: O3303_17820.
* Phosphatidylserine <=> Phosphatidylethanolamine. Phosphatidylserine <=> Phosphatidylethanolamine + CO2 (R02055, EC 4.1.1.65). Catalysed by phosphatidylserine decarboxylase: O3303_15830.
* Phosphatidate <=> CDP-diacylglycerol. CTP + Phosphatidate <=> Diphosphate + CDP-diacylglycerol (R01799, EC 2.7.7.41). Catalysed by phosphatidate cytidylyltransferase: O3303_15820.
* Phosphatidate <=> 1-Acyl-sn-glycerol 3-phosphate. Phosphatidate + CoA <=> 1-Acyl-sn-glycerol 3-phosphate + Acyl-CoA (R02241, EC 2.3.1.51). Catalysed by 1-acyl-sn-glycerol-3-phosphate acyltransferase: O3303_10305.
* 1,2-Diacyl-sn-glycerol <=> Phosphatidate. ATP + 1,2-Diacyl-sn-glycerol <=> ADP + Phosphatidate (R02240, EC 2.7.1.107). Catalysed by diacylglycerol kinase (ATP): O3303_14755.
* ADP <=> ATP. ATP + NDP <=> ADP + Nucleoside triphosphate (R00331, EC 2.7.4.6). Catalysed by nucleoside-diphosphate kinase: O3303_18025.
* L-Ornithine <=> L-Glutamate 5-semialdehyde. L-Ornithine + 2-Oxoglutarate <=> L-Glutamate 5-semialdehyde + L-Glutamate (R00667, EC 2.6.1.13). Catalysed by ornithine--oxo-acid transaminase: rocD (O3303_13870).
* N-Acetyl-L-glutamate 5-semialdehyde <=> N-Acetyl-L-glutamate 5-phosphate. N-Acetyl-L-glutamate 5-semialdehyde + Orthophosphate + NADP+ <=> N-Acetyl-L-glutamate 5-phosphate + NADPH + H+ (R03443, EC 1.2.1.38). Catalysed by N-acetyl-gamma-glutamyl-phosphate reductase: argC (O3303_01110).
* S-Adenosylmethioninamine + Putrescine <=> Spermidine. S-Adenosylmethioninamine + Putrescine <=> 5'-Methylthioadenosine + Spermidine (R01920, EC 2.5.1.16). Catalysed by spermidine synthase: O3303_01310.
* sn-Glycerol 3-phosphate <=> Glycerone phosphate. sn-Glycerol 3-phosphate + NAD+ <=> Glycerone phosphate + NADH + H+ (R00842, EC 1.1.1.94). Catalysed by glycerol-3-phosphate dehydrogenase (NAD(P)+): O3303_05910.
* sn-Glycerol 3-phosphate <=> Glycerone phosphate. sn-Glycerol 3-phosphate + NADP+ <=> Glycerone phosphate + NADPH + H+ (R00844, EC 1.1.1.94). Catalysed by glycerol-3-phosphate dehydrogenase (NAD(P)+): O3303_05910.
* sn-Glycerol 3-phosphate <=> Glycerone phosphate. sn-Glycerol 3-phosphate + FAD <=> Glycerone phosphate + FADH2 (R00848, EC 1.1.5.3). Catalysed by glycerol-3-phosphate dehydrogenase: O3303_04430.
* sn-Glycerol 3-phosphate <=> 1-Acyl-sn-glycerol 3-phosphate. Acyl phosphate + sn-Glycerol 3-phosphate <=> 1-Acyl-sn-glycerol 3-phosphate + Orthophosphate (R12241, EC 2.3.1.275). Catalysed by acyl phosphate:glycerol-3-phosphate acyltransferase: plsY (O3303_12680).
* D-Ribulose 5-phosphate <=> D-Xylulose 5-phosphate (R01529, EC 5.1.3.1). Catalysed by ribulose-phosphate 3-epimerase: rpe (O3303_05635).
* 2-Polyprenyl-6-methoxy-1,4-benzoquinone <=> 2-Polyprenyl-3-methyl-6-methoxy-1,4-benzoquinone. 2-Polyprenyl-6-methoxy-1,4-benzoquinone + S-Adenosyl-L-methionine <=> 2-Polyprenyl-3-methyl-6-methoxy-1,4-benzoquinone + S-Adenosyl-L-homocysteine (R08774). Catalysed by demethylmenaquinone methyltransferase / 2-methoxy-6-polyprenyl-1,4-benzoquinol methylase: ubiE.
* D-Fructose 6-phosphate <=> D-Fructose 1,6-bisphosphate. ATP + D-Fructose 6-phosphate <=> ADP + D-Fructose 1,6-bisphosphate (R00756, EC 2.7.1.11). Catalysed by 6-phosphofructokinase 1: pfkA (O3303_07830); 6-phosphofructokinase 2: O3303_18335.
* D-Fructose 1,6-bisphosphate <=> Glycerone phosphate + D-Glyceraldehyde 3-phosphate (R01068, EC 4.1.2.13). Catalysed by fructose-bisphosphate aldolase, class II: fbaA (O3303_15650); fructose-bisphosphate aldolase, class I: O3303_11065.
* D-Glyceraldehyde 3-phosphate <=> Glycerone phosphate (R01015, EC 5.3.1.1). Catalysed by triosephosphate isomerase (TIM): tpiA (O3303_12715).
* D-Glyceraldehyde 3-phosphate <=> 3-Phospho-D-glyceroyl phosphate. D-Glyceraldehyde 3-phosphate + Orthophosphate + NAD+ <=> 3-Phospho-D-glyceroyl phosphate + NADH + H+ (R01061, EC 1.2.1.12). Catalysed by glyceraldehyde 3-phosphate dehydrogenase (phosphorylating): gap (O3303_07515).
* D-Glyceraldehyde 3-phosphate + D-Fructose 6-phosphate <=> D-Erythrose 4-phosphate + D-Xylulose 5-phosphate. D-Fructose 6-phosphate + D-Glyceraldehyde 3-phosphate <=> D-Erythrose 4-phosphate + D-Xylulose 5-phosphate (R01067, EC 2.2.1.1). Catalysed by transketolase: O3303_07760, O3303_07780.
* D-Glyceraldehyde 3-phosphate + Sedoheptulose 7-phosphate <=> D-Xylulose 5-phosphate + D-Ribose 5-phosphate. Sedoheptulose 7-phosphate + D-Glyceraldehyde 3-phosphate <=> D-Ribose 5-phosphate + D-Xylulose 5-phosphate (R01641, EC 2.2.1.1). Catalysed by transketolase: O3303_07760, O3303_07780.
* D-Ribose 5-phosphate <=> 5-Phospho-alpha-D-ribose 1-diphosphate. ATP + D-Ribose 5-phosphate <=> AMP + 5-Phospho-alpha-D-ribose 1-diphosphate (R01049, EC 2.7.6.1). Catalysed by ribose-phosphate pyrophosphokinase: O3303_18995.
* D-Ribose 5-phosphate <=> D-Ribulose 5-phosphate (R01056, EC 5.3.1.6). Catalysed by ribose 5-phosphate isomerase B: rpiB (O3303_14970).
* D-Glyceraldehyde 3-phosphate + Sedoheptulose 7-phosphate <=> D-Erythrose 4-phosphate + D-Fructose 6-phosphate. Sedoheptulose 7-phosphate + D-Glyceraldehyde 3-phosphate <=> D-Erythrose 4-phosphate + D-Fructose 6-phosphate (R08575, EC 2.2.1.2). Catalysed by transaldolase: fsa (O3303_03455).
* D-Fructose 6-phosphate <=> D-Fructose 1,6-bisphosphate. D-Fructose 1,6-bisphosphate + H2O <=> D-Fructose 6-phosphate + Orthophosphate (R00762, EC 3.1.3.11). Catalysed by fructose-1,6-bisphosphatase I: fbp (O3303_02570), fbp (O3303_04240).
* 2-Oxoadipate <=> Glutaryl-CoA. 2-Oxoadipate + CoA + NAD+ <=> Glutaryl-CoA + CO2 + NADH + H+ (R01933, EC 1.2.1.-). Catalysed by dihydrolipoyl dehydrogenase: lpdA; 2-oxoglutarate dehydrogenase E2 component (dihydrolipoamide succinyltransferase): O3303_03025, odhB.
* Glutaryl-CoA <=> Crotonoyl-CoA. Glutaryl-CoA + Electron-transferring flavoprotein <=> Crotonoyl-CoA + Reduced electron-transferring flavoprotein + CO2 (R02488, EC 1.3.8.6). Catalysed by glutaryl-CoA dehydrogenase: O3303_11545.
* Indole <=> L-Tryptophan. L-Serine + Indole <=> L-Tryptophan + H2O (R00674, EC 4.2.1.20). Catalysed by tryptophan synthase alpha chain: trpA; tryptophan synthase beta chain: trpB.
* S-Adenosyl-L-methionine <=> S-Adenosylmethioninamine. S-Adenosyl-L-methionine + H+ <=> S-Adenosylmethioninamine + CO2 (R00178, EC 4.1.1.50). Catalysed by S-adenosylmethionine decarboxylase: O3303_01330.
* L-Arginine <=> Urea + L-Ornithine. L-Arginine + H2O <=> L-Ornithine + Urea (R00551, EC 3.5.3.1). Catalysed by arginase: O3303_09240.
* L-Arginine <=> Agmatine. L-Arginine <=> Agmatine + CO2 (R00566, EC 4.1.1.19). Catalysed by arginine decarboxylase: O3303_09245.
* Agmatine <=> Putrescine. Agmatine + H2O <=> Putrescine + Urea (R01157, EC 3.5.3.11). Catalysed by agmatinase: O3303_03830.
* Propanoyl-CoA <=> (S)-Methylmalonyl-CoA. ATP + Propanoyl-CoA + HCO3- <=> ADP + Orthophosphate + (S)-Methylmalonyl-CoA (R01859, EC 6.4.1.3). Catalysed by propionyl-CoA carboxylase beta subunit: O3303_00505.
* Prephenate <=> 3-(4-Hydroxyphenyl)pyruvate. Prephenate + NAD+ <=> 3-(4-Hydroxyphenyl)pyruvate + CO2 + NADH + H+ (R01728, EC 1.3.1.12). Catalysed by prephenate dehydrogenase: O3303_14940.
* Isocitrate <=> 2-Oxoglutarate. Isocitrate + NAD+ <=> 2-Oxoglutarate + CO2 + NADH + H+ (R00709, EC 1.1.1.41). Catalysed by isocitrate dehydrogenase (NAD+): O3303_15685.
* Isocitrate <=> Oxalosuccinate. Isocitrate + NADP+ <=> Oxalosuccinate + NADPH + H+ (R01899, EC 1.1.1.42). Catalysed by isocitrate dehydrogenase: O3303_17715, icd (O3303_18465).
* Oxalosuccinate <=> 2-Oxoglutarate. Oxalosuccinate <=> 2-Oxoglutarate + CO2 (R00268, EC 1.1.1.42). Catalysed by isocitrate dehydrogenase: O3303_17715, icd.
* (S)-Malate <=> Oxaloacetate. (S)-Malate + Quinone <=> Oxaloacetate + Hydroquinone (R00361, EC 1.1.5.4). Catalysed by malate dehydrogenase (quinone): O3303_02455.
* (S)-Malate <=> Fumarate. (S)-Malate <=> Fumarate + H2O (R01082, EC 4.2.1.2). Catalysed by fumarate hydratase, class II: fumC (O3303_14770).
* D-Glucose 1-phosphate <=> alpha-D-Glucose 6-phosphate (R00959, EC 5.4.2.2). Catalysed by phosphoglucomutase: O3303_08510.
* alpha-D-Glucose 6-phosphate <=> beta-D-Glucose 6-phosphate (R02739, EC 5.3.1.9). Catalysed by glucose-6-phosphate isomerase: O3303_10405.
* D-Glucono-1,5-lactone 6-phosphate <=> 6-Phospho-D-gluconate. D-Glucono-1,5-lactone 6-phosphate + H2O <=> 6-Phospho-D-gluconate (R02035, EC 3.1.1.31). Catalysed by 6-phosphogluconolactonase: O3303_06700.
* alpha-D-Glucose 6-phosphate <=> beta-D-Fructose 6-phosphate (R02740, EC 5.3.1.9). Catalysed by glucose-6-phosphate isomerase: O3303_10405.
* alpha-D-Glucose 6-phosphate <=> D-Fructose 6-phosphate (R13199, EC 5.3.1.9). Catalysed by glucose-6-phosphate isomerase: O3303_10405.
* D-Glucose 1-phosphate <=> D-Glucose 6-phosphate (R08639, EC 5.4.2.2). Catalysed by phosphoglucomutase: O3303_08510.
* D-Glucose 6-phosphate <=> D-Fructose 6-phosphate (R00771, EC 5.3.1.9). Catalysed by glucose-6-phosphate isomerase: O3303_10405.
* 1D-myo-Inositol 3-phosphate <=> myo-Inositol. 1D-myo-Inositol 3-phosphate + H2O <=> myo-Inositol + Orthophosphate (R01187, EC 3.1.3.25). Catalysed by myo-inositol-1(or 4)-monophosphatase: O3303_14835.
* Starch <=> D-Glucose 1-phosphate. Starch + Orthophosphate <=> Amylose + D-Glucose 1-phosphate (R02111, EC 2.4.1.1). Catalysed by glycogen phosphorylase: glgP (O3303_15090); 4-alpha-glucanotransferase: O3303_14210.
* Starch <=> Maltose + Dextrin. Starch <=> Dextrin + Maltose (R02112, EC 3.2.1.1). Catalysed by alpha-amylase: O3303_03875, O3303_06970, O3303_11915.
* Maltodextrin <=> Maltose. Maltodextrin + H2O <=> Maltose (R11262, EC 3.2.1.1). Catalysed by alpha-amylase: O3303_03875, O3303_06970, O3303_11915.
* alpha,alpha-Trehalose <=> D-Glucose. alpha,alpha-Trehalose + H2O <=> 2 D-Glucose (R00010, EC 3.2.1.28). Catalysed by alpha,alpha-trehalase: treA (O3303_04520).
* L-Homoserine <=> O-Succinyl-L-homoserine. Succinyl-CoA + L-Homoserine <=> CoA + O-Succinyl-L-homoserine (R01777, EC 2.3.1.46). Catalysed by homoserine O-acetyltransferase/O-succinyltransferase: metX (O3303_17660).
* Succinate <=> Succinyl-CoA. ATP + Succinate + CoA <=> ADP + Orthophosphate + Succinyl-CoA (R00405, EC 6.2.1.5). Catalysed by succinyl-CoA synthetase alpha subunit: sucD (O3303_18590); succinyl-CoA synthetase beta subunit: sucC (O3303_01915).
* Succinate <=> Fumarate. Quinone + Succinate <=> Hydroquinone + Fumarate (R02164, EC 1.3.5.1). Catalysed by succinate dehydrogenase flavoprotein subunit: O3303_01610; succinate dehydrogenase iron-sulfur subunit: O3303_01605; succinate dehydrogenase cytochrome b subunit: O3303_01615.
* L-Threonine <=> Glycine. L-Threonine <=> Glycine + Acetaldehyde (R00751, EC 4.1.2.48). Catalysed by threonine aldolase: O3303_08740.
* (3R,2'S)-Myxol 2'-alpha-L-fucoside <=> (3S,2'S)-4-Ketomyxol 2'-alpha-L-fucoside. (3R,2'S)-Myxol 2'-alpha-L-fucoside + 2 Reduced acceptor + 2 Oxygen <=> (3S,2'S)-4-Ketomyxol 2'-alpha-L-fucoside + 2 Acceptor + 3 H2O (R07557, EC 1.14.99.64). Catalysed by beta-carotene/zeaxanthin 4-ketolase: O3303_01465.
* Links Echinenone and 3'-Hydroxyechinenone. Echinenone + 2 Reduced ferredoxin + H+ + Oxygen <=> 3'-Hydroxyechinenone + 2 Oxidized ferredoxin + H2O (R07561, EC 1.14.15.24). Catalysed by beta-carotene 3-hydroxylase: O3303_01425.
* Links 3'-Hydroxyechinenone and Phoenicoxanthin. 3'-Hydroxyechinenone + 2 Reduced acceptor + 2 Oxygen <=> Phoenicoxanthin + 2 Acceptor + 3 H2O (R07566, EC 1.14.99.64). Catalysed by beta-carotene/zeaxanthin 4-ketolase: O3303_01465.
* Links 3'-Hydroxyechinenone and Adonixanthin. 3'-Hydroxyechinenone + 2 Reduced ferredoxin + H+ + Oxygen <=> Adonixanthin + 2 Oxidized ferredoxin + H2O (R07569, EC 1.14.15.24). Catalysed by beta-carotene 3-hydroxylase: O3303_01425.
* Adonixanthin <=> Astaxanthin. Adonixanthin + 2 Reduced acceptor + 2 Oxygen <=> Astaxanthin + 2 Acceptor + 3 H2O (R07573, EC 1.14.99.64). Catalysed by beta-carotene/zeaxanthin 4-ketolase: O3303_01465.
* Echinenone <=> 3-Hydroxyechinenone. Echinenone + 2 Reduced ferredoxin + H+ + Oxygen <=> 3-Hydroxyechinenone + 2 Oxidized ferredoxin + H2O (R07562, EC 1.14.15.24). Catalysed by beta-carotene 3-hydroxylase: O3303_01425.
* 3-Hydroxyechinenone <=> Phoenicoxanthin. 3-Hydroxyechinenone + 2 Reduced acceptor + 2 Oxygen <=> Phoenicoxanthin + 2 Acceptor + 3 H2O (R07567, EC 1.14.99.63). Catalysed by beta-carotene/zeaxanthin 4-ketolase: O3303_01465.
* 3-Hydroxyechinenone <=> Adonixanthin. 3-Hydroxyechinenone + 2 Reduced ferredoxin + H+ + Oxygen <=> Adonixanthin + 2 Oxidized ferredoxin + H2O (R07570, EC 1.14.15.24). Catalysed by beta-carotene 3-hydroxylase: O3303_01425.
* Zeaxanthin <=> Adonixanthin. Zeaxanthin + 2 Reduced acceptor + 2 Oxygen <=> Adonixanthin + 2 Acceptor + 3 H2O (R07571, EC 1.14.99.64). Catalysed by beta-carotene/zeaxanthin 4-ketolase: O3303_01465.
* Links beta-Cryptoxanthin and 3'-Hydroxyechinenone. beta-Cryptoxanthin + 2 Reduced acceptor + 2 Oxygen <=> 3'-Hydroxyechinenone + 2 Acceptor + 3 H2O (R07564, EC 1.14.99.63). Catalysed by beta-carotene/zeaxanthin 4-ketolase: O3303_01465.
* beta-Cryptoxanthin <=> 3-Hydroxyechinenone. beta-Cryptoxanthin + 2 Reduced acceptor + 2 Oxygen <=> 3-Hydroxyechinenone + 2 Acceptor + 3 H2O (R07565, EC 1.14.99.64). Catalysed by beta-carotene/zeaxanthin 4-ketolase: O3303_01465.
* Penicillin <=> 6-Aminopenicillanate. Penicillin + H2O <=> Carboxylate + 6-Aminopenicillanate (R02170, EC 3.5.1.11). Catalysed by penicillin G amidase: O3303_16445.
* Fe-coproporphyrin III <=> Coproporphyrin III. Fe-coproporphyrin III + 2 H+ <=> Coproporphyrin III + Fe2+ (R11329, EC 4.99.1.9). Catalysed by protoporphyrin/coproporphyrin ferrochelatase: hemH.
* Aminofructose 6-phosphate <=> Iminoerythrose 4-phosphate. Aminofructose 6-phosphate + D-Ribose 5-phosphate <=> Iminoerythrose 4-phosphate + Sedoheptulose 7-phosphate (R06590, EC 2.2.1.1). Catalysed by transketolase: O3303_07760, O3303_07780.
* 4,4'-Diaponeurosporene <=> 4,4'-Diaponeurosporenic acid. 4,4'-Diaponeurosporene + 3 Reduced acceptor + 3 Oxygen <=> 4,4'-Diaponeurosporenic acid + 3 Acceptor + 4 H2O (R07654). Catalysed by diapolycopene oxygenase: crtI (O3303_15035).
* 4,4'-Diapolycopene <=> 4,4'-Diapolycopenedial. 4,4'-Diapolycopene + 4 Reduced acceptor + 4 Oxygen <=> 4,4'-Diapolycopenedial + 4 Acceptor + 6 H2O (R09671, EC 1.14.99.44). Catalysed by diapolycopene oxygenase: crtI.
* AMP <=> ADP. ATP + AMP <=> 2 ADP (R00127, EC 2.7.4.3). Catalysed by adenylate kinase: O3303_00160.
* IMP <=> 1-(5'-Phosphoribosyl)-5-formamido-4-imidazolecarboxamide. IMP + H2O <=> 1-(5'-Phosphoribosyl)-5-formamido-4-imidazolecarboxamide (R01127, EC 3.5.4.10). Catalysed by phosphoribosylaminoimidazolecarboxamide formyltransferase / IMP cyclohydrolase: purH (O3303_17935).
* IMP <=> Xanthosine 5'-phosphate. IMP + NAD+ + H2O <=> Xanthosine 5'-phosphate + NADH + H+ (R01130, EC 1.1.1.205). Catalysed by IMP dehydrogenase: guaB (O3303_11605).
* Xanthosine 5'-phosphate <=> Xanthine. Xanthosine 5'-phosphate + Diphosphate <=> Xanthine + 5-Phospho-alpha-D-ribose 1-diphosphate (R02142, EC 2.4.2.8). Catalysed by hypoxanthine phosphoribosyltransferase: hpt (O3303_00155).
* Xanthosine 5'-phosphate <=> Xanthosine. Xanthosine 5'-phosphate + H2O <=> Xanthosine + Orthophosphate (R02719, EC 3.1.3.5). Catalysed by 5'-nucleotidase: O3303_10490; 5'/3'-nucleotidase: surE (O3303_04555).
* Xanthosine <=> Xanthine. Xanthosine + Orthophosphate <=> Xanthine + alpha-D-Ribose 1-phosphate (R02297, EC 2.4.2.1). Catalysed by purine-nucleoside phosphorylase: O3303_01180.
* L-Asparagine <=> L-Aspartate. ATP + L-Aspartate + Ammonia <=> AMP + Diphosphate + L-Asparagine (R00483, EC 6.3.1.1). Catalysed by aspartate--ammonia ligase: asnA (O3303_08080).
* L-Asparagine <=> L-Aspartate. L-Asparagine + H2O <=> L-Aspartate + Ammonia (R00485, EC 3.5.1.1). Catalysed by L-asparaginase: O3303_02705; L-asparaginase / beta-aspartyl-peptidase: O3303_07125, O3303_10985.
* Sulfate <=> Adenylyl sulfate. ATP + Sulfate <=> Diphosphate + Adenylyl sulfate (R00529, EC 2.7.7.4). Catalysed by sulfate adenylyltransferase subunit 1: O3303_08120; sulfate adenylyltransferase subunit 2: O3303_08115.
* L-Asparagine <=> L-Aspartate. ATP + L-Aspartate + L-Glutamine + H2O <=> AMP + Diphosphate + L-Asparagine + L-Glutamate (R00578, EC 6.3.5.4). Catalysed by asparagine synthase (glutamine-hydrolysing): asnB (O3303_19320).
* N-Acetylornithine <=> L-Ornithine. N-Acetylornithine + H2O <=> Acetate + L-Ornithine (R00669, EC 3.5.1.16). Catalysed by acetylornithine deacetylase: O3303_01090.
* Ethanol <=> Acetaldehyde. Ethanol + NADP+ <=> Acetaldehyde + NADPH + H+ (R00746, EC 1.1.1.2). Catalysed by alcohol dehydrogenase (NADP+): O3303_18425.
* 5-Phosphoribosylamine <=> 5-Phospho-alpha-D-ribose 1-diphosphate. 5-Phosphoribosylamine + Diphosphate + L-Glutamate <=> L-Glutamine + 5-Phospho-alpha-D-ribose 1-diphosphate + H2O (R01072, EC 2.4.2.14). Catalysed by amidophosphoribosyltransferase: purF (O3303_13155).
* L-Leucine <=> 4-Methyl-2-oxopentanoate. L-Leucine + H2O + NAD+ <=> 4-Methyl-2-oxopentanoate + Ammonia + NADH + H+ (R01088, EC 1.4.1.9). Catalysed by leucine dehydrogenase: O3303_15670.
* L-Leucine <=> 4-Methyl-2-oxopentanoate. L-Leucine + 2-Oxoglutarate <=> 4-Methyl-2-oxopentanoate + L-Glutamate (R01090, EC 2.6.1.42). Catalysed by branched-chain amino acid aminotransferase: O3303_10330.
* Butanoyl-CoA <=> Crotonoyl-CoA. Butanoyl-CoA + FAD <=> FADH2 + Crotonoyl-CoA (R01175, EC 1.3.8.1). Catalysed by butyryl-CoA dehydrogenase: O3303_12470.
* alpha-D-Glucose <=> beta-D-Glucose (R01602, EC 5.1.3.3). Catalysed by aldose 1-epimerase: O3303_01340.
* N-Acetylornithine <=> N-Acetyl-L-glutamate 5-semialdehyde. N-Acetylornithine + 2-Oxoglutarate <=> N-Acetyl-L-glutamate 5-semialdehyde + L-Glutamate (R02283, EC 2.6.1.11). Catalysed by acetylornithine/N-succinyldiaminopimelate aminotransferase: O3303_01115.
* Bilirubin beta-diglucuronide <=> D-Urobilinogen. Bilirubin beta-diglucuronide + 2 H2O + 3 Reduced acceptor <=> D-Urobilinogen + 2 D-Glucuronate + 3 Acceptor (R04979, EC 3.2.1.31). Catalysed by beta-glucuronidase: O3303_13640.
* Prunasin <=> Mandelonitrile. Prunasin + H2O <=> Mandelonitrile + D-Glucose (R02558, EC 3.2.1.21). Catalysed by beta-glucosidase: O3303_08560, bglX; beta-glucosidase: O3303_07065.
* Prunasin <=> Amygdalin. Prunasin + D-Glucose <=> Amygdalin + H2O (R02985, EC 3.2.1.21). Catalysed by beta-glucosidase: O3303_08560, bglX; beta-glucosidase: O3303_07065.
* (S)-3-Hydroxybutanoyl-CoA <=> Crotonoyl-CoA. (S)-3-Hydroxybutanoyl-CoA <=> Crotonoyl-CoA + H2O (R03026, EC 4.2.1.150). Catalysed by short-chain-enoyl-CoA hydratase: O3303_17580.
* (S)-2-Methylbutanoyl-CoA <=> 2-Methylbut-2-enoyl-CoA. (S)-2-Methylbutanoyl-CoA + Acceptor <=> 2-Methylbut-2-enoyl-CoA + Reduced acceptor (R03172, EC 1.3.8.1). Catalysed by butyryl-CoA dehydrogenase: O3303_12470.
* 5-Phosphoribosylamine <=> 5'-Phosphoribosylglycinamide. ATP + 5-Phosphoribosylamine + Glycine <=> ADP + Orthophosphate + 5'-Phosphoribosylglycinamide (R04144, EC 6.3.4.13). Catalysed by phosphoribosylamine---glycine ligase: purD (O3303_13165).
* 5'-Phosphoribosylglycinamide <=> 5'-Phosphoribosyl-N-formylglycinamide. 10-Formyltetrahydrofolate + 5'-Phosphoribosylglycinamide <=> Tetrahydrofolate + 5'-Phosphoribosyl-N-formylglycinamide (R04325, EC 2.1.2.2). Catalysed by phosphoribosylglycinamide formyltransferase 1: purN (O3303_13160).
* 5'-Phosphoribosyl-N-formylglycinamide <=> 2-(Formamido)-N1-(5'-phosphoribosyl)acetamidine. ATP + 5'-Phosphoribosyl-N-formylglycinamide + L-Glutamine + H2O <=> ADP + Orthophosphate + 2-(Formamido)-N1-(5'-phosphoribosyl)acetamidine + L-Glutamate (R04463, EC 6.3.5.3). Catalysed by phosphoribosylformylglycinamidine synthase subunit PurQ / glutaminase: O3303_13180; phosphoribosylformylglycinamidine synthase subunit PurSL: O3303_13185.
* 2-(Formamido)-N1-(5'-phosphoribosyl)acetamidine <=> Aminoimidazole ribotide. ATP + 2-(Formamido)-N1-(5'-phosphoribosyl)acetamidine <=> ADP + Orthophosphate + Aminoimidazole ribotide (R04208, EC 6.3.3.1). Catalysed by phosphoribosylformylglycinamidine cyclo-ligase: O3303_13150.
* Aminoimidazole ribotide <=> 5-Carboxyamino-1-(5-phospho-D-ribosyl)imidazole. ATP + Aminoimidazole ribotide + HCO3- <=> ADP + Orthophosphate + 5-Carboxyamino-1-(5-phospho-D-ribosyl)imidazole (R07404, EC 6.3.4.18). Catalysed by 5-(carboxyamino)imidazole ribonucleotide synthase: O3303_19410.
* 5-Carboxyamino-1-(5-phospho-D-ribosyl)imidazole <=> 1-(5-Phospho-D-ribosyl)-5-amino-4-imidazolecarboxylate (R07405, EC 5.4.99.18). Catalysed by 5-(carboxyamino)imidazole ribonucleotide mutase: purE (O3303_01005), purE (O3303_19415).
* 1-(5-Phospho-D-ribosyl)-5-amino-4-imidazolecarboxylate <=> 1-(5'-Phosphoribosyl)-5-amino-4-(N-succinocarboxamide)-imidazole. ATP + 1-(5-Phospho-D-ribosyl)-5-amino-4-imidazolecarboxylate + L-Aspartate <=> ADP + Orthophosphate + 1-(5'-Phosphoribosyl)-5-amino-4-(N-succinocarboxamide)-imidazole (R04591, EC 6.3.2.6). Catalysed by phosphoribosylaminoimidazole-succinocarboxamide synthase: O3303_13175.
* 1-(5'-Phosphoribosyl)-5-amino-4-(N-succinocarboxamide)-imidazole <=> 1-(5'-Phosphoribosyl)-5-amino-4-imidazolecarboxamide. 1-(5'-Phosphoribosyl)-5-amino-4-(N-succinocarboxamide)-imidazole <=> Fumarate + 1-(5'-Phosphoribosyl)-5-amino-4-imidazolecarboxamide (R04559, EC 4.3.2.2). Catalysed by adenylosuccinate lyase: purB (O3303_09280).
* 1-(5'-Phosphoribosyl)-5-amino-4-imidazolecarboxamide <=> 1-(5'-Phosphoribosyl)-5-formamido-4-imidazolecarboxamide. 10-Formyltetrahydrofolate + 1-(5'-Phosphoribosyl)-5-amino-4-imidazolecarboxamide <=> Tetrahydrofolate + 1-(5'-Phosphoribosyl)-5-formamido-4-imidazolecarboxamide (R04560, EC 2.1.2.3). Catalysed by phosphoribosylaminoimidazolecarboxamide formyltransferase / IMP cyclohydrolase: purH.
* 2-Octaprenyl-6-methoxy-1,4-benzoquinone <=> 2-Octaprenyl-3-methyl-6-methoxy-1,4-benzoquinone. 2-Octaprenyl-6-methoxy-1,4-benzoquinone + S-Adenosyl-L-methionine <=> 2-Octaprenyl-3-methyl-6-methoxy-1,4-benzoquinone + S-Adenosyl-L-homocysteine (R04990). Catalysed by demethylmenaquinone methyltransferase / 2-methoxy-6-polyprenyl-1,4-benzoquinol methylase: ubiE.
* UDP-glucose <=> Amylose. UDP-glucose + Amylose <=> UDP + Amylose (R00292, EC 2.4.1.11). Catalysed by glycogen synthase: O3303_09125.
* D-Fructose <=> D-Fructose 6-phosphate. ATP + D-Fructose <=> ADP + D-Fructose 6-phosphate (R00760, EC 2.7.1.4). Catalysed by fructokinase: O3303_01845, O3303_17045.
* Sucrose <=> D-Fructose. Sucrose + H2O <=> D-Fructose + D-Glucose (R00801, EC 3.2.1.20). Catalysed by alpha-glucosidase: O3303_09625.
* UDP-glucose <=> alpha,alpha'-Trehalose 6-phosphate. UDP-glucose + alpha-D-Glucose 6-phosphate <=> UDP + alpha,alpha'-Trehalose 6-phosphate (R02737, EC 2.4.1.15). Catalysed by trehalose 6-phosphate synthase/phosphatase: O3303_07525.
* alpha,alpha'-Trehalose 6-phosphate <=> alpha,alpha-Trehalose. alpha,alpha'-Trehalose 6-phosphate + H2O <=> alpha,alpha-Trehalose + Orthophosphate (R02778, EC 3.1.3.12). Catalysed by trehalose 6-phosphate synthase/phosphatase: O3303_07525.
* (S)-3-Methyl-2-oxopentanoic acid + Enzyme N6-(lipoyl)lysine <=> [Dihydrolipoyllysine-residue (2-methylpropanoyl)transferase] S-(2-methylbutanoyl)dihydrolipoyllysine + CO2 (R04225, EC 1.2.4.4). Catalysed by 2-oxoisovalerate dehydrogenase E1 component: O3303_06005, O3303_13570.
* Prephytoene diphosphate <=> all-trans-Phytoene + Diphosphate (R07270, EC 2.5.1.32). Catalysed by 15-cis-phytoene synthase: O3303_01445.
* Enzyme N6-(dihydrolipoyl)lysine + NAD+ <=> Enzyme N6-(lipoyl)lysine + NADH + H+ (R07618, EC 1.8.1.4). Catalysed by dihydrolipoyl dehydrogenase: lpdA.

## Other genes on the map
* plsX (O3303_03900): phosphate acyltransferase PlsX [K03621; EC 2.3.1.274]

## Modules complete in this genome
* Lysine biosynthesis, DAP aminotransferase pathway, aspartate => lysine (M00527)
* Cysteine biosynthesis, serine => cysteine (M00021)
* Tryptophan biosynthesis, chorismate => tryptophan (M00023)
* Histidine biosynthesis, PRPP => histidine (M00026)
* Glyoxylate cycle (M00012)
* Threonine biosynthesis, aspartate => homoserine => threonine (M00018)
* Heme biosynthesis, plants and bacteria, glutamate => heme (M00121)
* Lycopene biosynthesis, geranylgeranyl-PP => lycopene (M00097)
* Leucine biosynthesis, 2-oxoisovalerate => 2-oxoisocaproate (M00432)
* dTDP-L-Rha biosynthesis, Glc-1P => dTDP-L-Rha (M00793)
* Astaxanthin biosynthesis, beta-carotene => astaxanthin (M01044)
* Zeaxanthin biosynthesis, lycopene => beta-carotene => zeaxanthin (M01045)

## Related pathways
* Glycolysis / Gluconeogenesis; Citrate cycle (TCA cycle); Pentose phosphate pathway; Ascorbate and aldarate metabolism; Ubiquinone and other terpenoid-quinone biosynthesis; Arginine biosynthesis; Purine metabolism; Alanine, aspartate and glutamate metabolism; Glycine, serine and threonine metabolism; Monobactam biosynthesis; Cysteine and methionine metabolism; Valine, leucine and isoleucine degradation; Valine, leucine and isoleucine biosynthesis; Lysine biosynthesis; Histidine metabolism; Tryptophan metabolism; Phenylalanine, tyrosine and tryptophan biosynthesis; Novobiocin biosynthesis; Phenazine biosynthesis; Cyanoamino acid metabolism; Starch and sucrose metabolism; Streptomycin biosynthesis; Polyketide sugar unit biosynthesis; Acarbose and validamycin biosynthesis; Glycerophospholipid metabolism; alpha-Linolenic acid metabolism; Glyoxylate and dicarboxylate metabolism; Butanoate metabolism; Riboflavin metabolism; Pantothenate and CoA biosynthesis; Porphyrin metabolism; Terpenoid backbone biosynthesis; Carotenoid biosynthesis; Biosynthesis of various plant secondary metabolites
